AGORA2 Enterococcus faecalis RMC1: Heme synthesis
Organism: Enterococcus faecalis RMC1
7 reactions and 2 genes.

1. Ferrochelatase, Cytosol
   Fe2+ + Protoporphyrin => 2 proton + Protoheme  (cytosol)
   Genes: WO5_RS14200
   MetaNetX MNXR70157

2. glutamate-1-semialdehyde aminotransferase, EC 5.4.3.8
   L-Glutamate 1-semialdehyde <=> 5-Amino-4-oxopentanoate  (cytosol)
   MetaNetX MNXR2422

3. Porphobilinogen Synthase, EC 4.2.1.24
   2 5-Amino-4-oxopentanoate => 2 Water + proton + Porphobilinogen  (cytosol)
   Rhea 24067; KEGG R00036; MetaNetX MNXR103095

4. Hydroxymethylbilane Synthase, EC 2.5.1.61, 4.3.1.8
   Water + 4 Porphobilinogen => Hydroxymethylbilane + 4 Ammonium  (cytosol)
   Rhea 13188; KEGG R00084; MetaNetX MNXR100658

5. Uroporphyrinogen-Iii Synthase, EC 4.2.1.75
   Hydroxymethylbilane => Water + Uroporphyrinogen III  (cytosol)
   KEGG R03165; MetaNetX MNXR105139

6. Uroporphyrinogen Decarboxylase (Uroporphyrinogen Iii), EC 4.1.1.37
   4 proton + Uroporphyrinogen III => 4 Carbon dioxide + Coproporphyrinogen III  (cytosol)
   KEGG R03197; MetaNetX MNXR105140

7. Coproporphyrinogen Oxidase (O2 Required), EC 1.3.3.3
   Coproporphyrinogen III + 2 proton + O2 => 2 Carbon dioxide + 2 Water + Protoporphyrinogen IX  (cytosol)
   Genes: WO5_RS11015
   Rhea 18260; KEGG R03220; MetaNetX MNXR96880